Fructose and mannose metabolism in Haemophilus influenzae PittII
Subsystem of AGORA2 Haemophilus influenzae PittII, a genome-scale metabolic model of Haemophilus influenzae PittII, version 2.01. It holds 9 reactions and 6 genes.
Reactions are grouped by the subsystem they have in other AGORA2 strains.

1. D-Fructose 1-Phosphate D-Glyceraldehyde-3-Phosphate-Lyase, EC 4.1.2.13
   D-Fructose 1-phosphate <=> Dihydroxyacetone phosphate + D-Glyceraldehyde  (cytoplasm)
   Genes: CGSHIII_RS07160

2. L-fuculose 1-phosphate aldolase, EC 4.1.2.17
   L-Fuculose 1-phosphate <=> Dihydroxyacetone phosphate + (S)-lactaldehyde  (cytoplasm)
   Genes: CGSHIII_RS00280

3. L-fucose isomerase, EC 5.3.1.25
   L-fucose <=> L-fuculose  (cytoplasm)
   Genes: CGSHIII_RS00265

4. L-fuculokinase, EC 2.7.1.51
   ATP + L-fuculose => ADP + L-Fuculose 1-phosphate + H+  (cytoplasm)
   Genes: CGSHIII_RS00270

5. Hexokinase (D-Mannose:ATP), EC 2.7.1.1, 2.7.1.7
   ATP + D-Mannose => ADP + H+ + D-Mannose 6-phosphate  (cytoplasm)

6. Mannose-6-Phosphate Isomerase, EC 5.3.1.8
   D-Mannose 6-phosphate <=> D-Fructose 6-phosphate  (cytoplasm)
   Genes: CGSHIII_RS04565

7. Mannose-1-Phosphate Guanylyltransferase (GDP), EC 2.7.7.22
   GDP + H+ + D-Mannose 1-phosphate => GDP-alpha-D-mannose(2-) + phosphate  (cytoplasm)

8. Phosphomannomutase, irreversible
   D-Mannose 1-phosphate => D-Mannose 6-phosphate  (cytoplasm)

9. xylose isomerase, EC 5.3.1.5
   D-glucose <=> D-Fructose  (cytoplasm)
   Genes: CGSHIII_RS00210